Lactobacillus rhamnosus strain AMC010 (Tjmoutinho/Lactobacillus): Peptidoglycan biosynthesis
Organism: Lacticaseibacillus rhamnosus
7 reactions and 5 genes.
The model file names no subsystems; reactions are grouped by the subsystem or pathway that their identifiers have in BiGG, VMH, KEGG or MetaCyc, so a group may be only a fragment of its pathway.

1. UDP-N-acetylmuramoyl-L-alanyl-D-glutamate:L-lysine gamma-ligase (ADP-forming) (rxn02009_c), EC 6.3.2.7
   ATP + L-Lysine + UDP-N-acetylmuramoyl-L-alanyl-D-glutamate <-> ADP + Phosphate + H+ + UDP-N-acetylmuramoyl-L-alanyl-D-glutamyl-L-lysine  (cytosol)
   Genes: 47715_._246_._peg_._683

2. Undecaprenyl-diphosphate phosphohydrolase (rxn03901_c), EC 3.6.1.27
   H2O + Bactoprenyl diphosphate -> Phosphate + 2 H+ + Undecaprenylphosphate  (cytosol)
   Genes: 47715_._246_._peg_._2217

3. UDPMurAc(oyl-L-Ala-D-gamma-Glu-L-Lys-D-Ala-D-Ala):undecaprenyl-phosphate phospho-N-acetylmuramoyl-pentapeptide-transferase (rxn03903_c), EC 2.7.8.13
   Undecaprenylphosphate + UDPMurAc(oyl-L-Ala-D-gamma-Glu-L-Lys-D-Ala-D-Ala) <-> UMP + MurAc(oyl-L-Ala-D-gamma-Glu-L-Lys-D-Ala-D-Ala)-diphospho- undecaprenol  (cytosol)
   Genes: 47715_._246_._peg_._528

4. UDP-N-acetylmuramoyl-L-alanyl-gamma-D-glutamyl-meso-2,6-diaminopimeloyl-D-alanyl-D-alanine:undecaprenyl-phosphate phospho-N-acetylmuramoyl-pentapeptide-transferase (rxn03904_c), EC 2.7.8.13
   Undecaprenylphosphate + UDP-N-acetylmuramoyl-L-alanyl-D-glutamyl-6-carboxy-L-lysyl-D-alanyl- D-alanine <-> UMP + Undecaprenyl-diphospho-N-acetylmuramoyl-L-alanyl-D-glutamyl-meso-2-6-diaminopimeloyl-D-alanyl-D-alanine  (cytosol)
   Genes: 47715_._246_._peg_._528

5. UDP-N-acetyl-D-glucosamine:undecaprenyl-diphospho-N-acetylmuramoyl-L-alanyl-gamma-D-glutamyl-meso-2,6-diaminopimeloyl-D-alanyl-D-alanine 4-beta-N-acetylglucosaminlytransferase (rxn03408_c), EC 2.4.1.227
   UDP-N-acetylglucosamine + Undecaprenyl-diphospho-N-acetylmuramoyl-L-alanyl-D-glutamyl-meso-2-6-diaminopimeloyl-D-alanyl-D-alanine <-> UDP + Undecaprenyl-diphospho-N-acetylmuramoyl--N-acetylglucosamine-L-ala-D-glu-meso-2-6-diaminopimeloyl-D-ala-D-ala  (cytosol)
   Genes: 47715_._246_._peg_._531

6. UDP-N-acetyl-D-glucosamine:N-acetyl-alpha-D-muramyl(oyl-L-Ala-gamma-D-Glu-L-Lys-D-Ala-D-Ala)-diphosphoundecaprenol 4-beta-N-acetylglucosaminlytransferase (rxn03933_c), EC 2.4.1.227
   UDP-N-acetylglucosamine + MurAc(oyl-L-Ala-D-gamma-Glu-L-Lys-D-Ala-D-Ala)-diphospho- undecaprenol <-> UDP + Undecaprenyl-diphospho-N-acetylmuramoyl-(N-acetylglucosamine)-L-alanyl-gamma-D-glutamyl-L-lysyl-D-alanyl-D-alanine  (cytosol)
   Genes: 47715_._246_._peg_._531

7. Undecaprenyl-diphospho-N-acetylmuramoyl-(N-acetylglucosamine)-L-alanyl-gamma-D-glutamyl-L-lysyl-D-alanyl-D-alanine:ammonia ligase (ADP-forming) (rxn03407_c), EC 6.3.5.-
   ATP + NH3 + Undecaprenyl-diphospho-N-acetylmuramoyl-(N-acetylglucosamine)-L-alanyl-gamma-D-glutamyl-L-lysyl-D-alanyl-D-alanine -> ADP + Phosphate + H+ + Undecaprenyl-diphospho-N-acetylmuramoyl-(N-acetylglucosamine)-L-alanyl-D-isoglutaminyl-L-lysyl-D-alanyl-D-alanine  (cytosol)
   Genes: 47715_._246_._peg_._92